A KEGG organism pathway
Organism: Arsenophonus endosymbiont of Aphis craccivora (Prokaryotes > Bacteria > Enterobacteria > Arsenophonus)
Genes are placed on KEGG's reference pathway by orthology. The organism may not use every step.

[Reaction sequence 1]
(1) beta-D-Glucose 6-phosphate <=> D-Glucono-1,5-lactone 6-phosphate. beta-D-Glucose 6-phosphate + NADP+ <=> D-Glucono-1,5-lactone 6-phosphate + NADPH + H+ (R02736, EC 1.1.1.363, 1.1.1.49). Catalysed by glucose-6-phosphate 1-dehydrogenase: zwf (E3U36_01390). Alternatively: beta-D-Glucose 6-phosphate + NAD+ <=> D-Glucono-1,5-lactone 6-phosphate + NADH + H+ (R10907, EC 1.1.1.363). Catalysed by glucose-6-phosphate 1-dehydrogenase: zwf.
(2) D-Glucono-1,5-lactone 6-phosphate <=> 6-Phospho-D-gluconate. D-Glucono-1,5-lactone 6-phosphate + H2O <=> 6-Phospho-D-gluconate (R02035, EC 3.1.1.31). Catalysed by 6-phosphogluconolactonase: E3U36_10570.
(3) 6-Phospho-D-gluconate <=> D-Ribulose 5-phosphate. 6-Phospho-D-gluconate + NADP+ <=> D-Ribulose 5-phosphate + CO2 + NADPH + H+ (R01528, EC 1.1.1.44). Catalysed by 6-phosphogluconate dehydrogenase: gndA (E3U36_10340). Alternatively: 6-Phospho-D-gluconate + NAD+ <=> D-Ribulose 5-phosphate + CO2 + NADH + H+ (R10221, EC 1.1.1.343). Catalysed by 6-phosphogluconate dehydrogenase: gndA.
(4) D-Ribulose 5-phosphate <=> D-Xylulose 5-phosphate (R01529, EC 5.1.3.1). Catalysed by ribulose-phosphate 3-epimerase: E3U36_01060.
(5) From the product of step 3: D-Ribulose 5-phosphate <=> D-Ribose 5-phosphate. D-Ribose 5-phosphate <=> D-Ribulose 5-phosphate (R01056, EC 5.3.1.6). Catalysed by ribose 5-phosphate isomerase A: rpiA (E3U36_05725).
(6) D-Ribose 5-phosphate + D-Xylulose 5-phosphate <=> Sedoheptulose 7-phosphate + D-Glyceraldehyde 3-phosphate. Sedoheptulose 7-phosphate + D-Glyceraldehyde 3-phosphate <=> D-Ribose 5-phosphate + D-Xylulose 5-phosphate (R01641, EC 2.2.1.1). Catalysed by transketolase: tkt (E3U36_05685).
(7) Sedoheptulose 7-phosphate + D-Glyceraldehyde 3-phosphate <=> D-Erythrose 4-phosphate + D-Fructose 6-phosphate (R08575, EC 2.2.1.2). Catalysed by transaldolase: tal (E3U36_01590).
(8) D-Erythrose 4-phosphate + D-Xylulose 5-phosphate <=> D-Fructose 6-phosphate + D-Glyceraldehyde 3-phosphate. D-Fructose 6-phosphate + D-Glyceraldehyde 3-phosphate <=> D-Erythrose 4-phosphate + D-Xylulose 5-phosphate (R01067, EC 2.2.1.1). Catalysed by transketolase: tkt.
(9) D-Fructose 6-phosphate <=> alpha-D-Glucose 6-phosphate. alpha-D-Glucose 6-phosphate <=> D-Fructose 6-phosphate (R13199, EC 5.3.1.9). Catalysed by glucose-6-phosphate isomerase: E3U36_05955.
(10) alpha-D-Glucose 6-phosphate <=> beta-D-Glucose 6-phosphate (R02739, EC 5.3.1.9). Catalysed by glucose-6-phosphate isomerase: E3U36_05955.

[Reaction sequence 2]
(1) Acetyl-CoA <=> Acetyl phosphate. Acetyl-CoA + Orthophosphate <=> CoA + Acetyl phosphate (R00230, EC 2.3.1.8). Catalysed by phosphate acetyltransferase: E3U36_08080.
(2) Acetyl phosphate <=> Acetate. ATP + Acetate <=> ADP + Acetyl phosphate (R00315, EC 2.7.2.1). Catalysed by acetate kinase: E3U36_08075.

[Reaction sequence 3 (genes listed for only part of it)]
(1) CO2 + D-Ribulose 1,5-bisphosphate <=> 3-Phospho-D-glycerate. Reaction R00024. No gene is listed for this step.
(2) 3-Phospho-D-glycerate <=> 3-Phospho-D-glyceroyl phosphate. ATP + 3-Phospho-D-glycerate <=> ADP + 3-Phospho-D-glyceroyl phosphate (R01512, EC 2.7.2.3). Catalysed by phosphoglycerate kinase: E3U36_05675.
(3) 3-Phospho-D-glyceroyl phosphate <=> D-Glyceraldehyde 3-phosphate. D-Glyceraldehyde 3-phosphate + Orthophosphate + NAD+ <=> 3-Phospho-D-glyceroyl phosphate + NADH + H+ (R01061, EC 1.2.1.12). Catalysed by glyceraldehyde 3-phosphate dehydrogenase (phosphorylating): gapA (E3U36_10845).
(4) D-Glyceraldehyde 3-phosphate <=> Glycerone phosphate (R01015, EC 5.3.1.1). Catalysed by triosephosphate isomerase (TIM): tpiA (E3U36_04360).
(5) D-Glyceraldehyde 3-phosphate + Glycerone phosphate <=> D-Fructose 1,6-bisphosphate. D-Fructose 1,6-bisphosphate <=> Glycerone phosphate + D-Glyceraldehyde 3-phosphate (R01068, EC 4.1.2.13). Catalysed by fructose-bisphosphate aldolase, class II: fbaA (E3U36_05670).
(6) D-Fructose 1,6-bisphosphate <=> D-Fructose 6-phosphate. Reaction R00762. No gene is listed for this step.
(7) D-Fructose 6-phosphate + D-Glyceraldehyde 3-phosphate <=> D-Erythrose 4-phosphate + D-Xylulose 5-phosphate. Reaction R01067 (tkt), as in step 8 of reaction sequence 1.
(8) D-Erythrose 4-phosphate + Glycerone phosphate <=> Sedoheptulose 1,7-bisphosphate. Sedoheptulose 1,7-bisphosphate <=> Glycerone phosphate + D-Erythrose 4-phosphate (R01829, EC 4.1.2.13). Catalysed by fructose-bisphosphate aldolase, class II: fbaA.
(9) From the product of step 7: D-Erythrose 4-phosphate + D-Fructose 6-phosphate <=> Sedoheptulose 7-phosphate + D-Glyceraldehyde 3-phosphate. Reaction R08575 (tal), as in step 7 of reaction sequence 1.
(10) From the product of step 8: Sedoheptulose 1,7-bisphosphate <=> Sedoheptulose 7-phosphate. Reaction R01845. No gene is listed for this step.
(11) Sedoheptulose 7-phosphate + D-Glyceraldehyde 3-phosphate <=> D-Ribose 5-phosphate + D-Xylulose 5-phosphate. Reaction R01641 (tkt), as in step 6 of reaction sequence 1.
(12) D-Ribose 5-phosphate <=> D-Ribulose 5-phosphate. Reaction R01056 (rpiA), as in step 5 of reaction sequence 1.
(13) From the product of step 11: D-Xylulose 5-phosphate <=> D-Ribulose 5-phosphate. Reaction R01529 (E3U36_01060), as in step 4 of reaction sequence 1.
(14) D-Ribulose 5-phosphate <=> D-Ribulose 1,5-bisphosphate. ATP + D-Ribulose 5-phosphate <=> ADP + D-Ribulose 1,5-bisphosphate (R01523, EC 2.7.1.19). Catalysed by phosphoribulokinase: E3U36_08990.

[Further reactions]
- Acetyl-CoA <=> Malonyl-CoA. ATP + Acetyl-CoA + HCO3- <=> ADP + Orthophosphate + Malonyl-CoA (R00742, EC 6.4.1.2). Catalysed by acetyl-CoA carboxylase, biotin carboxylase subunit: accC (E3U36_09430); acetyl-CoA carboxylase carboxyl transferase subunit alpha: accA (E3U36_11780); acetyl-CoA carboxylase carboxyl transferase subunit beta: accD (E3U36_08235); acetyl-CoA carboxylase biotin carboxyl carrier protein: accB (E3U36_09425).
- 3-Hydroxypropionyl-CoA <=> Propenoyl-CoA. 3-Hydroxypropionyl-CoA <=> Propenoyl-CoA + H2O (R03045, EC 4.2.1.17). Catalysed by 3-hydroxyacyl-CoA dehydrogenase / enoyl-CoA hydratase / 3-hydroxybutyryl-CoA epimerase: fadJ (E3U36_08145).
- Succinate <=> Fumarate. Quinone + Succinate <=> Hydroquinone + Fumarate (R02164, EC 1.3.5.1). Catalysed by succinate dehydrogenase iron-sulfur subunit: E3U36_03400; succinate dehydrogenase membrane anchor subunit: sdhD (E3U36_03390); succinate dehydrogenase iron-sulfur subunit: E3U36_05505; succinate dehydrogenase subunit D: frdD (E3U36_05495).
- Fumarate <=> (S)-Malate. (S)-Malate <=> Fumarate + H2O (R01082, EC 4.2.1.2). Catalysed by fumarate hydratase, class II: fumC (E3U36_07675).
- Crotonoyl-CoA <=> (S)-3-Hydroxybutanoyl-CoA. (S)-3-Hydroxybutanoyl-CoA <=> Crotonoyl-CoA + H2O (R03026, EC 4.2.1.17). Catalysed by 3-hydroxyacyl-CoA dehydrogenase / enoyl-CoA hydratase / 3-hydroxybutyryl-CoA epimerase: fadJ.
- (S)-3-Hydroxybutanoyl-CoA <=> Acetoacetyl-CoA. (S)-3-Hydroxybutanoyl-CoA + NAD+ <=> Acetoacetyl-CoA + NADH + H+ (R01975, EC 1.1.1.35). Catalysed by 3-hydroxyacyl-CoA dehydrogenase / enoyl-CoA hydratase / 3-hydroxybutyryl-CoA epimerase: fadJ.
- Acetoacetyl-CoA <=> Acetyl-CoA. 2 Acetyl-CoA <=> CoA + Acetoacetyl-CoA (R00238, EC 2.3.1.16). Catalysed by acetyl-CoA acyltransferase: fadI (E3U36_08140).
- Oxaloacetate <=> (S)-Malate. (S)-Malate + NAD+ <=> Oxaloacetate + NADH + H+ (R00342, EC 1.1.1.37). Catalysed by malate dehydrogenase: mdh (E3U36_05285).
- Succinate <=> Succinyl-CoA. ATP + Succinate + CoA <=> ADP + Orthophosphate + Succinyl-CoA (R00405, EC 6.2.1.5). Catalysed by succinyl-CoA synthetase alpha subunit: sucD (E3U36_03420); succinyl-CoA synthetase beta subunit: sucC (E3U36_03415).
- 2-Oxoglutarate <=> Isocitrate. Isocitrate + NADP+ <=> 2-Oxoglutarate + CO2 + NADPH + H+ (R00267, EC 1.1.1.42). Catalysed by isocitrate dehydrogenase: E3U36_09035.
- Isocitrate <=> Oxalosuccinate. Isocitrate + NADP+ <=> Oxalosuccinate + NADPH + H+ (R01899, EC 1.1.1.42). Catalysed by isocitrate dehydrogenase: E3U36_09035.
- Oxalosuccinate <=> 2-Oxoglutarate. Oxalosuccinate <=> 2-Oxoglutarate + CO2 (R00268, EC 1.1.1.42). Catalysed by isocitrate dehydrogenase: E3U36_09035.
- Glycine <=> L-Serine. 5,10-Methylenetetrahydrofolate + Glycine + H2O <=> Tetrahydrofolate + L-Serine (R00945, EC 2.1.2.1). Catalysed by glycine hydroxymethyltransferase: E3U36_09150.
- 2-Phospho-D-glycerate <=> Phosphoenolpyruvate. 2-Phospho-D-glycerate <=> Phosphoenolpyruvate + H2O (R00658, EC 4.2.1.11). Catalysed by enolase 1/2/3: E3U36_11465.
- 5-Carboxy-2-pentenoyl-CoA <=> (3S)-3-Hydroxyadipyl-CoA. 5-Carboxy-2-pentenoyl-CoA + H2O <=> (3S)-3-Hydroxyadipyl-CoA (R06942, EC 4.2.1.17). Catalysed by 3-hydroxyacyl-CoA dehydrogenase / enoyl-CoA hydratase / 3-hydroxybutyryl-CoA epimerase: fadJ.
- (3S)-3-Hydroxyadipyl-CoA <=> 3-Oxoadipyl-CoA. (3S)-3-Hydroxyadipyl-CoA + NAD+ <=> 3-Oxoadipyl-CoA + NADH + H+ (R06941, EC 1.1.1.35). Catalysed by 3-hydroxyacyl-CoA dehydrogenase / enoyl-CoA hydratase / 3-hydroxybutyryl-CoA epimerase: fadJ.
- 3-Oxoadipyl-CoA <=> Succinyl-CoA. Succinyl-CoA + Acetyl-CoA <=> CoA + 3-Oxoadipyl-CoA (R00829, EC 2.3.1.16). Catalysed by acetyl-CoA acyltransferase: fadI.
- 10-Formyltetrahydrofolate <=> 5,10-Methenyltetrahydrofolate. 5,10-Methenyltetrahydrofolate + H2O <=> 10-Formyltetrahydrofolate + H+ (R01655, EC 3.5.4.9). Catalysed by methylenetetrahydrofolate dehydrogenase (NADP+) / methenyltetrahydrofolate cyclohydrolase: folD (E3U36_03660).
- 5,10-Methenyltetrahydrofolate <=> 5,10-Methylenetetrahydrofolate. 5,10-Methylenetetrahydrofolate + NADP+ <=> 5,10-Methenyltetrahydrofolate + NADPH (R01220, EC 1.5.1.5). Catalysed by methylenetetrahydrofolate dehydrogenase (NADP+) / methenyltetrahydrofolate cyclohydrolase: folD.
- (2R)-3-Sulfolactate <=> 3-Sulfopyruvate. (2R)-3-Sulfolactate + NAD+ <=> 3-Sulfopyruvate + NADH + H+ (R07136, EC 1.1.1.37). Catalysed by malate dehydrogenase: mdh.
- L-Aspartate <=> 4-Phospho-L-aspartate. ATP + L-Aspartate <=> ADP + 4-Phospho-L-aspartate (R00480, EC 2.7.2.4). Catalysed by aspartate kinase: lysC (E3U36_05960).
- 4-Phospho-L-aspartate <=> L-Aspartate 4-semialdehyde. L-Aspartate 4-semialdehyde + Orthophosphate + NADP+ <=> 4-Phospho-L-aspartate + NADPH + H+ (R02291, EC 1.2.1.11). Catalysed by aspartate-semialdehyde dehydrogenase: asd (E3U36_03905).
- D-Fructose 6-phosphate <=> D-Fructose 1,6-bisphosphate. ATP + D-Fructose 6-phosphate <=> ADP + D-Fructose 1,6-bisphosphate (R00756, EC 2.7.1.11). Catalysed by 6-phosphofructokinase 1: pfkA (E3U36_08565).
- Oxaloacetate <=> Phosphoenolpyruvate. ATP + Oxaloacetate <=> ADP + Phosphoenolpyruvate + CO2 (R00341, EC 4.1.1.49). Catalysed by phosphoenolpyruvate carboxykinase (ATP): pckA (E3U36_05600).
- (S)-Malate <=> Pyruvate + CO2. (S)-Malate + NADP+ <=> Pyruvate + CO2 + NADPH + H+ (R00216, EC 1.1.1.40). Catalysed by malate dehydrogenase (oxaloacetate-decarboxylating)(NADP+): E3U36_10065.
- (S)-Malate <=> Oxaloacetate. (S)-Malate + Quinone <=> Oxaloacetate + Hydroquinone (R00361, EC 1.1.5.4). Catalysed by malate dehydrogenase (quinone): mqo (E3U36_05445).
- (S)-Malate <=> Glyoxylate. (S)-Malate + CoA <=> Acetyl-CoA + H2O + Glyoxylate (R00472, EC 2.3.3.9). Catalysed by malate synthase: E3U36_05980.
- Pyruvate <=> Phosphoenolpyruvate. ATP + Pyruvate <=> ADP + Phosphoenolpyruvate (R00200, EC 2.7.1.40). Catalysed by pyruvate kinase: pykF (E3U36_09650).
- Pyruvate <=> Acetyl-CoA. Pyruvate + CoA + NAD+ <=> Acetyl-CoA + CO2 + NADH + H+ (R00209, EC 1.2.1.104). Catalysed by pyruvate dehydrogenase E1 component: aceE (E3U36_05780); dihydrolipoyl dehydrogenase: lpdA (E3U36_05770); pyruvate dehydrogenase E2 component (dihydrolipoyllysine-residue acetyltransferase): aceF (E3U36_05775).
- 2-Oxoglutarate <=> Succinyl-CoA. 2-Oxoglutarate + CoA + NAD+ <=> Succinyl-CoA + CO2 + NADH + H+ (R08549, EC 1.2.1.105). Catalysed by 2-oxoglutarate dehydrogenase E1 component: sucA (E3U36_03405); dihydrolipoyl dehydrogenase: lpdA; 2-oxoglutarate dehydrogenase E2 component (dihydrolipoamide succinyltransferase): odhB (E3U36_03410).
- L-Glutamate <=> L-Glutamyl-tRNA(Glu). tRNA(Glu) + L-Glutamate + ATP <=> L-Glutamyl-tRNA(Glu) + Diphosphate + AMP (R05578, EC 6.1.1.17). Catalysed by glutamyl-tRNA synthetase: gltX (E3U36_02880).
- L-Glutamyl-tRNA(Glu) <=> (S)-4-Amino-5-oxopentanoate. L-Glutamyl-tRNA(Glu) + NADPH + H+ <=> (S)-4-Amino-5-oxopentanoate + tRNA(Glu) + NADP+ (R04109, EC 1.2.1.70). Catalysed by glutamyl-tRNA reductase: hemA (E3U36_03185).
- (S)-4-Amino-5-oxopentanoate <=> 5-Aminolevulinate. 5-Aminolevulinate <=> (S)-4-Amino-5-oxopentanoate (R02272, EC 5.4.3.8). Catalysed by glutamate-1-semialdehyde 2,1-aminomutase: hemL (E3U36_11510).
- 5-Aminolevulinate <=> Porphobilinogen. 2 5-Aminolevulinate <=> Porphobilinogen + 2 H2O (R00036, EC 4.2.1.24). Catalysed by porphobilinogen synthase: hemB (E3U36_05625).
- Porphobilinogen <=> Hydroxymethylbilane. 4 Porphobilinogen + H2O <=> Hydroxymethylbilane + 4 Ammonia (R00084, EC 2.5.1.61). Catalysed by hydroxymethylbilane synthase: hemC (E3U36_04245).
- Hydroxymethylbilane <=> Uroporphyrinogen III. Hydroxymethylbilane <=> Uroporphyrinogen III + H2O (R03165, EC 4.2.1.75). Catalysed by uroporphyrinogen-III synthase: hemD (E3U36_04240).
- Uroporphyrinogen III <=> Precorrin 2. 2 S-Adenosyl-L-methionine + Uroporphyrinogen III <=> 2 S-Adenosyl-L-homocysteine + Precorrin 2 (R03194, EC 2.1.1.107). Catalysed by uroporphyrin-III C-methyltransferase: hemX (E3U36_04235).
- Glycerone phosphate <=> Methylglyoxal. Glycerone phosphate <=> Methylglyoxal + Orthophosphate (R01016, EC 4.2.3.3). Catalysed by methylglyoxal synthase: E3U36_11230.
- D-Ribose 5-phosphate <=> 5-Phospho-alpha-D-ribose 1-diphosphate. ATP + D-Ribose 5-phosphate <=> AMP + 5-Phospho-alpha-D-ribose 1-diphosphate (R01049, EC 2.7.6.1). Catalysed by ribose-phosphate pyrophosphokinase: E3U36_03170.
- Hydrogen sulfide + O-Acetyl-L-serine <=> Acetate + L-Cysteine. O-Acetyl-L-serine + Hydrogen sulfide <=> L-Cysteine + Acetate (R00897, EC 2.5.1.47). Catalysed by cysteine synthase: cysK (E3U36_02925).
- L-Serine <=> 5,10-Methylenetetrahydromethanopterin. L-Serine + 5,6,7,8-Tetrahydromethanopterin <=> 5,10-Methylenetetrahydromethanopterin + Glycine + H2O (R09099, EC 2.1.2.1). Catalysed by glycine hydroxymethyltransferase: E3U36_09150.
- 2-Phospho-D-glycerate <=> 3-Phospho-D-glycerate (R01518, EC 5.4.2.11). Catalysed by 2,3-bisphosphoglycerate-dependent phosphoglycerate mutase: gpmA (E3U36_03510); 2,3-bisphosphoglycerate-dependent phosphoglycerate mutase: gpmB (E3U36_01640).
- alpha-D-Glucose 6-phosphate <=> beta-D-Fructose 6-phosphate (R02740, EC 5.3.1.9). Catalysed by glucose-6-phosphate isomerase: E3U36_05955.
- 4-Hydroxybenzoate <=> Phenol. 4-Hydroxybenzoate <=> Phenol + CO2 (R01238, EC 4.1.1.61). Catalysed by flavin prenyltransferase: E3U36_08260.
- Formate <=> CO2. Formate + NAD+ <=> H+ + CO2 + NADH (R00519, EC 1.17.1.9). Catalysed by formate dehydrogenase major subunit: E3U36_06780; formate dehydrogenase iron-sulfur subunit: fdxH (E3U36_06795); formate dehydrogenase subunit gamma: fdoI (E3U36_06800).
- L-Aspartate 4-semialdehyde <=> (2S,4S)-4-Hydroxy-2,3,4,5-tetrahydrodipicolinate. L-Aspartate 4-semialdehyde + Pyruvate <=> (2S,4S)-4-Hydroxy-2,3,4,5-tetrahydrodipicolinate + H2O (R10147, EC 4.3.3.7). Catalysed by 4-hydroxy-tetrahydrodipicolinate synthase: dapA (E3U36_05345).
- 3-Hydroxypimeloyl-CoA <=> 3-Oxopimeloyl-CoA. 3-Hydroxypimeloyl-CoA + NAD+ <=> 3-Oxopimeloyl-CoA + NADH + H+ (R05305, EC 1.1.1.35). Catalysed by 3-hydroxyacyl-CoA dehydrogenase / enoyl-CoA hydratase / 3-hydroxybutyryl-CoA epimerase: fadJ.
- 3-Oxopimeloyl-CoA <=> Glutaryl-CoA. 3-Oxopimeloyl-CoA + CoA <=> Glutaryl-CoA + Acetyl-CoA (R05586, EC 2.3.1.16). Catalysed by acetyl-CoA acyltransferase: fadI.
- Ammonia <=> L-Glutamine. ATP + L-Glutamate + Ammonia <=> ADP + Orthophosphate + L-Glutamine (R00253, EC 6.3.1.2). Catalysed by glutamine synthetase: E3U36_08745.
- 3'-Phosphoadenylyl sulfate <=> Adenylyl sulfate. 3'-Phosphoadenylyl sulfate + H2O <=> Adenylyl sulfate + Orthophosphate (R00508, EC 3.1.3.7). Catalysed by 3'(2'), 5'-bisphosphate nucleotidase: cysQ (E3U36_06995).
- Thiosulfate <=> Sulfite. Thiosulfate + Cyanide ion <=> Sulfite + Thiocyanate (R01931, EC 2.8.1.1). Catalysed by thiosulfate/3-mercaptopyruvate sulfurtransferase: sseA (E3U36_10470); thiosulfate sulfurtransferase: glpE (E3U36_08585).
- D-Glucose 1-phosphate <=> UDP-glucose. UTP + D-Glucose 1-phosphate <=> Diphosphate + UDP-glucose (R00289, EC 2.7.7.9). Catalysed by UTP--glucose-1-phosphate uridylyltransferase: galU (E3U36_10740).
- UDP-glucose <=> UDP-glucuronate. UDP-glucose + H2O + 2 NAD+ <=> UDP-glucuronate + 2 NADH + 2 H+ (R00286, EC 1.1.1.22). Catalysed by UDPglucose 6-dehydrogenase: E3U36_06830.
- O-Phospho-L-serine <=> L-Serine. O-Phospho-L-serine + H2O <=> L-Serine + Orthophosphate (R00582, EC 3.1.3.3). Catalysed by phosphoserine phosphatase: E3U36_06495.
- Ethanol <=> Acetaldehyde. Ethanol + NAD+ <=> Acetaldehyde + NADH + H+ (R00754, EC 1.1.1.1). Catalysed by alcohol dehydrogenase: E3U36_01885.
- D-Fructose 1-phosphate <=> Glycerone phosphate. D-Fructose 1-phosphate <=> Glycerone phosphate + D-Glyceraldehyde (R02568, EC 4.1.2.13). Catalysed by fructose-bisphosphate aldolase, class II: fbaA.
- D-Glucose 1-phosphate <=> alpha-D-Glucose 6-phosphate (R00959, EC 5.4.2.2). Catalysed by phosphoglucomutase: E3U36_02250.
- Benzoyl phosphate <=> Benzoate. Benzoyl phosphate + H2O <=> Benzoate + Orthophosphate (R01421, EC 3.6.1.7). Catalysed by acylphosphatase: E3U36_11245.
- L-Homoserine <=> O-Phospho-L-homoserine. ATP + L-Homoserine <=> ADP + O-Phospho-L-homoserine (R01771, EC 2.7.1.39). Catalysed by homoserine kinase: thrB (E3U36_01610).
- N-Succinyl-LL-2,6-diaminoheptanedioate <=> LL-2,6-Diaminoheptanedioate. N-Succinyl-LL-2,6-diaminoheptanedioate + H2O <=> Succinate + LL-2,6-Diaminoheptanedioate (R02734, EC 3.5.1.18). Catalysed by succinyl-diaminopimelate desuccinylase: dapE (E3U36_05395).
- LL-2,6-Diaminoheptanedioate <=> meso-2,6-Diaminoheptanedioate (R02735, EC 5.1.1.7). Catalysed by diaminopimelate epimerase: dapF (E3U36_04265).
- meso-2,6-Diaminoheptanedioate <=> L-Lysine. meso-2,6-Diaminoheptanedioate <=> L-Lysine + CO2 (R00451, EC 4.1.1.20). Catalysed by diaminopimelate decarboxylase: E3U36_07085.
- 7-Methyl-3-oxo-6-octenoyl-CoA <=> 5-Methylhex-4-enoyl-CoA + Acetyl-CoA. 7-Methyl-3-oxo-6-octenoyl-CoA + CoA <=> 5-Methylhex-4-enoyl-CoA + Acetyl-CoA (R08091, EC 2.3.1.16). Catalysed by acetyl-CoA acyltransferase: fadI.
- (2E)-5-Methylhexa-2,4-dienoyl-CoA <=> 3-Hydroxy-5-methylhex-4-enoyl-CoA. (2E)-5-Methylhexa-2,4-dienoyl-CoA + H2O <=> 3-Hydroxy-5-methylhex-4-enoyl-CoA (R08093, EC 4.2.1.17). Catalysed by 3-hydroxyacyl-CoA dehydrogenase / enoyl-CoA hydratase / 3-hydroxybutyryl-CoA epimerase: fadJ.
- 3-Hydroxy-5-methylhex-4-enoyl-CoA <=> 5-Methyl-3-oxo-4-hexenoyl-CoA. 3-Hydroxy-5-methylhex-4-enoyl-CoA + NAD+ <=> 5-Methyl-3-oxo-4-hexenoyl-CoA + NADH + H+ (R08094, EC 1.1.1.35). Catalysed by 3-hydroxyacyl-CoA dehydrogenase / enoyl-CoA hydratase / 3-hydroxybutyryl-CoA epimerase: fadJ.
- 5-Methyl-3-oxo-4-hexenoyl-CoA <=> 3-Methylcrotonyl-CoA. 5-Methyl-3-oxo-4-hexenoyl-CoA + CoA <=> 3-Methylcrotonyl-CoA + Acetyl-CoA (R08095, EC 2.3.1.16). Catalysed by acetyl-CoA acyltransferase: fadI.
- O-Phospho-L-serine <=> 3-Phosphonooxypyruvate. O-Phospho-L-serine + 2-Oxoglutarate <=> 3-Phosphonooxypyruvate + L-Glutamate (R04173, EC 2.6.1.52). Catalysed by phosphoserine aminotransferase: serC (E3U36_07375).
- 2,3,4,5-Tetrahydrodipicolinate <=> (2S,4S)-4-Hydroxy-2,3,4,5-tetrahydrodipicolinate. 2,3,4,5-Tetrahydrodipicolinate + NAD+ + H2O <=> (2S,4S)-4-Hydroxy-2,3,4,5-tetrahydrodipicolinate + NADH + H+ (R04198, EC 1.17.1.8). Catalysed by 4-hydroxy-tetrahydrodipicolinate reductase: dapB (E3U36_11145).
- 2,3,4,5-Tetrahydrodipicolinate <=> (2S,4S)-4-Hydroxy-2,3,4,5-tetrahydrodipicolinate. 2,3,4,5-Tetrahydrodipicolinate + NADP+ + H2O <=> (2S,4S)-4-Hydroxy-2,3,4,5-tetrahydrodipicolinate + NADPH + H+ (R04199, EC 1.17.1.8). Catalysed by 4-hydroxy-tetrahydrodipicolinate reductase: dapB.
- 2,3,4,5-Tetrahydrodipicolinate <=> N-Succinyl-2-L-amino-6-oxoheptanedioate. Succinyl-CoA + 2,3,4,5-Tetrahydrodipicolinate + H2O <=> CoA + N-Succinyl-2-L-amino-6-oxoheptanedioate (R04365, EC 2.3.1.117). Catalysed by 2,3,4,5-tetrahydropyridine-2,6-dicarboxylate N-succinyltransferase: dapD (E3U36_11690).
- trans-3-Chloro-2-propene-1-ol <=> trans-3-Chloroallyl aldehyde. trans-3-Chloro-2-propene-1-ol + NAD+ <=> trans-3-Chloroallyl aldehyde + NADH + H+ (R05233, EC 1.1.1.1). Catalysed by alcohol dehydrogenase: E3U36_01885.
- cis-3-Chloro-2-propene-1-ol <=> cis-3-Chloroallyl aldehyde. cis-3-Chloro-2-propene-1-ol + NAD+ <=> cis-3-Chloroallyl aldehyde + NADH + H+ (R05234, EC 1.1.1.1). Catalysed by alcohol dehydrogenase: E3U36_01885.
- Benzoylacetyl-CoA <=> Benzoyl-CoA. Benzoylacetyl-CoA + CoA <=> Benzoyl-CoA + Acetyl-CoA (R05506, EC 2.3.1.16). Catalysed by acetyl-CoA acyltransferase: fadI.
- 1-Hydroxymethylnaphthalene <=> 1-Naphthaldehyde. 1-Hydroxymethylnaphthalene + NAD+ <=> 1-Naphthaldehyde + NADH + H+ (R06917, EC 1.1.1.1). Catalysed by alcohol dehydrogenase: E3U36_01885.
- (2-Naphthyl)methanol <=> 2-Naphthaldehyde. (2-Naphthyl)methanol + NAD+ <=> 2-Naphthaldehyde + NADH + H+ (R06927, EC 1.1.1.1). Catalysed by alcohol dehydrogenase: E3U36_01885.
- 3,24-Dioxocholest-4-en-26-oyl-CoA <=> 3-Oxochol-4-en-24-oyl-CoA. 3,24-Dioxocholest-4-en-26-oyl-CoA + CoA <=> 3-Oxochol-4-en-24-oyl-CoA + Propanoyl-CoA (R13467, EC 2.3.1.16). Catalysed by acetyl-CoA acyltransferase: fadI.
- 3,22-Dioxochol-4-en-24-oyl-CoA <=> 3-Oxopregnene-20-carboxyl-CoA. 3,22-Dioxochol-4-en-24-oyl-CoA + CoA <=> 3-Oxopregnene-20-carboxyl-CoA + Acetyl-CoA (R13471, EC 2.3.1.16). Catalysed by acetyl-CoA acyltransferase: fadI.
- 3-[(3aS,4S,5R,7aS)-5-Hydroxy-7a-methyl-1-oxooctahydro-1H-inden-4-yl]-3-oxopropanoyl-CoA <=> (3aS,4S,5R,7aS)-5-Hydroxy-7a-methyl-1-oxooctahydro-1H-indene-4-carboxyl-CoA + Acetyl-CoA. 3-[(3aS,4S,5R,7aS)-5-Hydroxy-7a-methyl-1-oxooctahydro-1H-inden-4-yl]-3-oxopropanoyl-CoA + CoA <=> (3aS,4S,5R,7aS)-5-Hydroxy-7a-methyl-1-oxooctahydro-1H-indene-4-carboxyl-CoA + Acetyl-CoA (R13479, EC 2.3.1.16). Catalysed by acetyl-CoA acyltransferase: fadI.
- 9-Carboxy-6-methyl-3,7-dioxononanoyl-CoA <=> 7-Carboxy-4-methyl-5-oxoheptanoyl-CoA. 9-Carboxy-6-methyl-3,7-dioxononanoyl-CoA + CoA <=> 7-Carboxy-4-methyl-5-oxoheptanoyl-CoA + Acetyl-CoA (R13483, EC 2.3.1.16). Catalysed by acetyl-CoA acyltransferase: fadI.

[Other genes on the map]
- fdx (E3U36_03030): ISC system 2Fe-2S type ferredoxin [K04755]

Name of this pathway: Microbial metabolism in diverse environments - Arsenophonus endosymbiont of Aphis craccivora
KEGG pathway aed01120
Class: Pathway map

[Modules complete in this genome]
- Pentose phosphate pathway (Pentose phosphate cycle) (M00004)
- Pentose phosphate pathway, oxidative phase, glucose-6P => ribulose-5P (M00006)
- Pentose phosphate pathway, non-oxidative phase, fructose-6P => ribose-5P (M00007)
- Phosphate acetyltransferase-acetate kinase pathway, acetyl-CoA => acetate (M00579)
